One subsystem of KBase model GCF_001558415.1, a genome-scale metabolic model of Vibrio fluvialis: 13 reactions and 12 genes.
The model file names no subsystems; reactions are grouped by the subsystem or pathway that their identifiers have in BiGG, VMH, KEGG or MetaCyc, so a group may be only a fragment of its pathway.

1. D-arabinitol:NAD 4-oxidoreductase, EC 1.1.1.11
   NAD + D-Lyxitol ⇌ NADH + H+ + D-Lyxulose  (cytosol)
   Genes: AL536_RS02230

2. ATP:D-xylulose 5-phosphotransferase, EC 2.7.1.17
   ATP + D-Lyxulose ⇌ ADP + H+ + D-Xylulose5-phosphate  (cytosol)
   Genes: AL536_RS02235

3. L-ribulose-5-phosphate 4-epimerase, EC 5.1.3.4
   L-ribulose-5-phosphate ⇌ D-Xylulose5-phosphate  (cytosol)
   Genes: AL536_RS20620

4. ATP:D-ribulose 5-phosphotransferase, EC 2.7.1.16, 2.7.1.47
   ATP + D-Ribulose ⇌ ADP + H+ + D-Ribulose5-phosphate  (cytosol)
   Genes: AL536_RS20615

5. L-Arabinose aldose-ketose-isomerase, EC 5.3.1.4
   L-Arabinose ⇌ L-Ribulose  (cytosol)
   Genes: AL536_RS20625

6. ATP:L-ribulose 5-phosphotransferase, EC 2.7.1.16
   ATP + L-Ribulose ⇌ ADP + H+ + L-ribulose-5-phosphate  (cytosol)
   Genes: AL536_RS20615

7. UTP:alpha-D-glucose-1-phosphate uridylyltransferase, EC 2.7.7.9
   UTP + Glucose-1-phosphate ⇌ PPi + UDP-glucose  (cytosol)
   Genes: AL536_RS18820

8. D-Galacturonate aldose-ketose-isomerase, EC 5.3.1.12
   D-Galacturonate ⇌ D-Tagaturonate  (cytosol)
   Genes: AL536_RS02185 and AL536_RS05010

9. D-Altronate:NAD+ 3-oxidoreductase, EC 1.1.1.58
   NAD + D-Altronate ⇌ NADH + H+ + D-Tagaturonate  (cytosol)
   Genes: AL536_RS05015

10. D-altronate hydro-lyase (2-dehydro-3-deoxy-D-gluconate-forming), EC 4.2.1.7
   D-Altronate → H2O + 2-keto-3-deoxygluconate  (cytosol)
   Genes: AL536_RS05020

11. D-Mannonate:NAD+ 5-oxidoreductase, EC 1.1.1.57
   NAD + D-Mannonate ⇌ NADH + H+ + D-Fructuronate  (cytosol)
   Genes: AL536_RS02190

12. D-glucuronate aldose-ketose-isomerase, EC 5.3.1.12
   Glucuronate ⇌ D-Fructuronate  (cytosol)
   Genes: AL536_RS02185 and AL536_RS05010

13. D-mannonate hydro-lyase, EC 4.2.1.8
   D-Mannonate → H2O + 2-keto-3-deoxygluconate  (cytosol)
   Genes: AL536_RS02220

Subsystem: Pentose and glucuronate interconversions